One subsystem of Gut microbiome atlas model msp_0113, a genome-scale metabolic model of Blautia producta 2 (metagenomic species pangenome msp_0113): 9 reactions.
The model file names no subsystems; reactions are grouped by the subsystem or pathway that their identifiers have in BiGG, VMH, KEGG or MetaCyc, so a group may be only a fragment of its pathway.

1. rxn03644, EC 5.-.-.-
   D-arabino-6-Phospho-hex-3-ulose <=> D-fructose-6-phosphate  (cytosol)

2. ATP:D-fructose-6-phosphate 1-phosphotransferase, EC 2.7.1.11
   ATP + D-fructose-6-phosphate => ADP + D-fructose-1,6-bisphosphate  (cytosol)

3. D-Fructose-1,6-bisphosphate 1-phosphohydrolase, EC 3.1.3.11
   H2O + D-fructose-1,6-bisphosphate => Phosphate + H+ + D-fructose-6-phosphate  (cytosol)

4. D-Fructose-1,6-bisphosphate D-glyceraldehyde-3-phosphate-lyase, EC 4.1.2.13
   D-fructose-1,6-bisphosphate <=> Glycerone-phosphate + Glyceraldehyde3-phosphate  (cytosol)

5. trimethylamine:electron-transferring flavoprotein, EC 1.5.8.2
   H2O + (CH3)3N + Electron-transferring flavoprotein <=> Formaldehyde + (CH3)2NH + Reduced electron-transferring flavoprotein  (cytosol)

6. dimethylamine:electron-transferring flavoprotein oxidoreductase, EC 1.5.8.1
   H2O + (CH3)2NH + Electron-transferring flavoprotein <=> Formaldehyde + Methanamine + Reduced electron-transferring flavoprotein  (cytosol)

7. carbon-monoxide,water:ferredoxin oxidoreductase, EC 1.2.7.4
   H2O + CO + Oxidizedferredoxin <=> CO2 + 3 H+ + Reducedferredoxin  (cytosol)

8. rxn07849, EC 1.2.99.5
   H2O + Formylmethanofuran <=> Formate + Methanofuran  (cytosol)

9. Formate:NADP+ oxidoreductase, EC 1.2.1.43
   NADP + Formate => NADPH + CO2  (cytosol)

Subsystem: Methane metabolism